Basal transcription factors - Paenibacillus sp. FSL R5-0912
KEGG pathway paeq03022
Organism: Paenibacillus sp. FSL R5-0912 (Prokaryotes > Bacteria > Bacilli > Paenibacillus)
Projected from a reference pathway through KEGG orthologs, so not all of it need apply to this organism.
Class: Genetic Information Processing > Transcription

[Genes]
R50912_14750: helicase [K10843; EC 5.6.2.4]
R50912_32145: ATP-dependent helicase [K10844; EC 5.6.2.3]
